R_reduced_model_CF_WT_P4_Bio143 (LewisLabUCSD/iCHO3K): NUCLEOTIDE SALVAGE PATHWAY
Organism: an organism or community that the file does not name
3 reactions and 2 genes.

- adenine + 5-phospho-alpha-d-ribose 1-diphosphate => amp c10h12n5o7p + diphosphate in the cytosol. adenine phosphoribosyltransferase (EC 2.4.2.7, 2.4.2.8), encoded by Aprt.
- 5-phospho-alpha-d-ribose 1-diphosphate + guanine => diphosphate + gmp c10h12n5o8p in the cytosol. guanine phosphoribosyltransferase (EC 2.4.2.22, 2.4.2.7, 2.4.2.8), encoded by Hprt1.
- 5-phospho-alpha-d-ribose 1-diphosphate + hypoxanthine => diphosphate + imp c10h11n4o8p in the cytosol. hypoxanthine phosphoribosyltransferase (Hypoxanthine) (EC 2.4.2.8), encoded by Hprt1.